Fatty acid metabolism - Ectopseudomonas mendocina ymp
KEGG pathway pmy01212
Organism: Ectopseudomonas mendocina ymp (Prokaryotes > Bacteria > other Gammaproteobacteria > Ectopseudomonas)
Projected from a reference pathway through KEGG orthologs, so not all of it need apply to this organism.
Class: Pathway map

[Fatty acid biosynthesis, elongation (module M00083, complete in this genome)]
Step 1: Acetyl-[acyl-carrier protein] + Malonyl-[acyl-carrier protein] => Acetoacetyl-[acp]. Acetyl-[acyl-carrier protein] + Malonyl-[acyl-carrier protein] <=> Acetoacetyl-[acp] + CO2 + Acyl-carrier protein (R04355, EC 2.3.1.179, 2.3.1.41). Catalysed by 3-oxoacyl-[acyl-carrier-protein] synthase I: Pmen_2335, Pmen_2470; 3-oxoacyl-[acyl-carrier-protein] synthase II: Pmen_1630.
Step 2: Acetoacetyl-[acp] => (3R)-3-Hydroxybutanoyl-[acyl-carrier protein]. (3R)-3-Hydroxybutanoyl-[acyl-carrier protein] + NADP+ <=> Acetoacetyl-[acp] + NADPH + H+ (R04533, EC 1.1.1.100). Catalysed by 3-oxoacyl-[acyl-carrier protein] reductase: Pmen_0744, Pmen_1509, Pmen_1628, Pmen_3684.
Step 3: (3R)-3-Hydroxybutanoyl-[acyl-carrier protein] => But-2-enoyl-[acyl-carrier protein]. (3R)-3-Hydroxybutanoyl-[acyl-carrier protein] <=> But-2-enoyl-[acyl-carrier protein] + H2O (R04428, EC 4.2.1.59). Catalysed by 3-hydroxyacyl-[acyl-carrier protein] dehydratase / trans-2-decenoyl-[acyl-carrier protein] isomerase: Pmen_2469; 3-hydroxyacyl-[acyl-carrier-protein] dehydratase: Pmen_3042.
Step 4: But-2-enoyl-[acyl-carrier protein] => Butyryl-[acp]. Butyryl-[acp] + NAD+ <=> But-2-enoyl-[acyl-carrier protein] + NADH + H+ (R04429, EC 1.3.1.9). Catalysed by enoyl-[acyl-carrier protein] reductase I: Pmen_2056. Alternatively: Butyryl-[acp] + NADP+ <=> But-2-enoyl-[acyl-carrier protein] + NADPH + H+ (R04430, EC 1.3.1.10). Catalysed by enoyl-[acyl-carrier protein] reductase I: Pmen_2056.
Step 5: Butyryl-[acp] + Malonyl-[acyl-carrier protein] => 3-Oxohexanoyl-[acp]. Butyryl-[acp] + Malonyl-[acyl-carrier protein] <=> 3-Oxohexanoyl-[acp] + CO2 + Acyl-carrier protein (R04952, EC 2.3.1.179, 2.3.1.41). Catalysed by 3-oxoacyl-[acyl-carrier-protein] synthase I: Pmen_2335, Pmen_2470; 3-oxoacyl-[acyl-carrier-protein] synthase II: Pmen_1630.
Step 6: 3-Oxohexanoyl-[acp] => (3R)-3-Hydroxyhexanoyl-[acyl-carrier protein]. (3R)-3-Hydroxyhexanoyl-[acyl-carrier protein] + NADP+ <=> 3-Oxohexanoyl-[acp] + NADPH + H+ (R04953, EC 1.1.1.100). Catalysed by 3-oxoacyl-[acyl-carrier protein] reductase: Pmen_0744, Pmen_1509, Pmen_1628, Pmen_3684.
Step 7: (3R)-3-Hydroxyhexanoyl-[acyl-carrier protein] => trans-Hex-2-enoyl-[acp]. (3R)-3-Hydroxyhexanoyl-[acyl-carrier protein] <=> trans-Hex-2-enoyl-[acp] + H2O (R04954, EC 4.2.1.59). Catalysed by 3-hydroxyacyl-[acyl-carrier protein] dehydratase / trans-2-decenoyl-[acyl-carrier protein] isomerase: Pmen_2469; 3-hydroxyacyl-[acyl-carrier-protein] dehydratase: Pmen_3042.
Step 8: trans-Hex-2-enoyl-[acp] => Hexanoyl-[acp]. Hexanoyl-[acp] + NAD+ <=> trans-Hex-2-enoyl-[acp] + NADH + H+ (R04955, EC 1.3.1.9). Catalysed by enoyl-[acyl-carrier protein] reductase I: Pmen_2056. Alternatively: Hexanoyl-[acp] + NADP+ <=> trans-Hex-2-enoyl-[acp] + NADPH + H+ (R04956, EC 1.3.1.10). Catalysed by enoyl-[acyl-carrier protein] reductase I: Pmen_2056.
Step 9: Hexanoyl-[acp] + Malonyl-[acyl-carrier protein] => 3-Oxooctanoyl-[acp]. Hexanoyl-[acp] + Malonyl-[acyl-carrier protein] <=> 3-Oxooctanoyl-[acp] + CO2 + Acyl-carrier protein (R04957, EC 2.3.1.179, 2.3.1.41). Catalysed by 3-oxoacyl-[acyl-carrier-protein] synthase I: Pmen_2335, Pmen_2470; 3-oxoacyl-[acyl-carrier-protein] synthase II: Pmen_1630.
Step 10: 3-Oxooctanoyl-[acp] => (3R)-3-Hydroxyoctanoyl-[acyl-carrier protein]. (3R)-3-Hydroxyoctanoyl-[acyl-carrier protein] + NADP+ <=> 3-Oxooctanoyl-[acp] + NADPH + H+ (R04536, EC 1.1.1.100). Catalysed by 3-oxoacyl-[acyl-carrier protein] reductase: Pmen_0744, Pmen_1509, Pmen_1628, Pmen_3684.
Step 11: (3R)-3-Hydroxyoctanoyl-[acyl-carrier protein] => trans-Oct-2-enoyl-[acp]. (3R)-3-Hydroxyoctanoyl-[acyl-carrier protein] <=> trans-Oct-2-enoyl-[acp] + H2O (R04537, EC 4.2.1.59). Catalysed by 3-hydroxyacyl-[acyl-carrier protein] dehydratase / trans-2-decenoyl-[acyl-carrier protein] isomerase: Pmen_2469; 3-hydroxyacyl-[acyl-carrier-protein] dehydratase: Pmen_3042.
Step 12: trans-Oct-2-enoyl-[acp] => Octanoyl-[acp]. Octanoyl-[acp] + NAD+ <=> trans-Oct-2-enoyl-[acp] + NADH + H+ (R04958, EC 1.3.1.9). Catalysed by enoyl-[acyl-carrier protein] reductase I: Pmen_2056. Alternatively: Octanoyl-[acp] + NADP+ <=> trans-Oct-2-enoyl-[acp] + NADPH + H+ (R04959, EC 1.3.1.10). Catalysed by enoyl-[acyl-carrier protein] reductase I: Pmen_2056.
Step 13: Octanoyl-[acp] + Malonyl-[acyl-carrier protein] => 3-Oxodecanoyl-[acp]. Octanoyl-[acp] + Malonyl-[acyl-carrier protein] <=> 3-Oxodecanoyl-[acp] + CO2 + Acyl-carrier protein (R04960, EC 2.3.1.179, 2.3.1.41). Catalysed by 3-oxoacyl-[acyl-carrier-protein] synthase I: Pmen_2335, Pmen_2470; 3-oxoacyl-[acyl-carrier-protein] synthase II: Pmen_1630.
Step 14: 3-Oxodecanoyl-[acp] => (3R)-3-Hydroxydecanoyl-[acyl-carrier protein]. (3R)-3-Hydroxydecanoyl-[acyl-carrier protein] + NADP+ <=> 3-Oxodecanoyl-[acp] + NADPH (R04534, EC 1.1.1.100). Catalysed by 3-oxoacyl-[acyl-carrier protein] reductase: Pmen_0744, Pmen_1509, Pmen_1628, Pmen_3684.
Step 15: (3R)-3-Hydroxydecanoyl-[acyl-carrier protein] => trans-Dec-2-enoyl-[acp]. (3R)-3-Hydroxydecanoyl-[acyl-carrier protein] <=> trans-Dec-2-enoyl-[acp] + H2O (R04535, EC 4.2.1.59). Catalysed by 3-hydroxyacyl-[acyl-carrier protein] dehydratase / trans-2-decenoyl-[acyl-carrier protein] isomerase: Pmen_2469; 3-hydroxyacyl-[acyl-carrier-protein] dehydratase: Pmen_3042.
Step 16: trans-Dec-2-enoyl-[acp] => Decanoyl-[acp]. Decanoyl-[acp] + NAD+ <=> trans-Dec-2-enoyl-[acp] + NADH + H+ (R04961, EC 1.3.1.9). Catalysed by enoyl-[acyl-carrier protein] reductase I: Pmen_2056. Alternatively: Decanoyl-[acp] + NADP+ <=> trans-Dec-2-enoyl-[acp] + NADPH + H+ (R04962, EC 1.3.1.10). Catalysed by enoyl-[acyl-carrier protein] reductase I: Pmen_2056.
Step 17: Decanoyl-[acp] + Malonyl-[acyl-carrier protein] => 3-Oxododecanoyl-[acp]. Decanoyl-[acp] + Malonyl-[acyl-carrier protein] <=> 3-Oxododecanoyl-[acp] + CO2 + Acyl-carrier protein (R04963, EC 2.3.1.179, 2.3.1.41). Catalysed by 3-oxoacyl-[acyl-carrier-protein] synthase I: Pmen_2335, Pmen_2470; 3-oxoacyl-[acyl-carrier-protein] synthase II: Pmen_1630.
Step 18: 3-Oxododecanoyl-[acp] => (3R)-3-Hydroxydodecanoyl-[acyl-carrier protein]. (3R)-3-Hydroxydodecanoyl-[acyl-carrier protein] + NADP+ <=> 3-Oxododecanoyl-[acp] + NADPH + H+ (R04964, EC 1.1.1.100). Catalysed by 3-oxoacyl-[acyl-carrier protein] reductase: Pmen_0744, Pmen_1509, Pmen_1628, Pmen_3684.
Step 19: (3R)-3-Hydroxydodecanoyl-[acyl-carrier protein] => trans-Dodec-2-enoyl-[acp]. (3R)-3-Hydroxydodecanoyl-[acyl-carrier protein] <=> trans-Dodec-2-enoyl-[acp] + H2O (R04965, EC 4.2.1.59). Catalysed by 3-hydroxyacyl-[acyl-carrier protein] dehydratase / trans-2-decenoyl-[acyl-carrier protein] isomerase: Pmen_2469; 3-hydroxyacyl-[acyl-carrier-protein] dehydratase: Pmen_3042.
Step 20: trans-Dodec-2-enoyl-[acp] => Dodecanoyl-[acyl-carrier protein]. Dodecanoyl-[acyl-carrier protein] + NAD+ <=> trans-Dodec-2-enoyl-[acp] + NADH + H+ (R04724, EC 1.3.1.9). Catalysed by enoyl-[acyl-carrier protein] reductase I: Pmen_2056. Alternatively: Dodecanoyl-[acyl-carrier protein] + NADP+ <=> trans-Dodec-2-enoyl-[acp] + NADPH + H+ (R04725, EC 1.3.1.10). Catalysed by enoyl-[acyl-carrier protein] reductase I: Pmen_2056.
Step 21: Dodecanoyl-[acyl-carrier protein] + Malonyl-[acyl-carrier protein] => 3-Oxotetradecanoyl-[acp]. Dodecanoyl-[acyl-carrier protein] + Malonyl-[acyl-carrier protein] <=> 3-Oxotetradecanoyl-[acp] + CO2 + Acyl-carrier protein (R04726, EC 2.3.1.179, 2.3.1.41). Catalysed by 3-oxoacyl-[acyl-carrier-protein] synthase I: Pmen_2335, Pmen_2470; 3-oxoacyl-[acyl-carrier-protein] synthase II: Pmen_1630.
Step 22: 3-Oxotetradecanoyl-[acp] => (3R)-3-Hydroxytetradecanoyl-[acyl-carrier protein]. (3R)-3-Hydroxytetradecanoyl-[acyl-carrier protein] + NADP+ <=> 3-Oxotetradecanoyl-[acp] + NADPH + H+ (R04566, EC 1.1.1.100). Catalysed by 3-oxoacyl-[acyl-carrier protein] reductase: Pmen_0744, Pmen_1509, Pmen_1628, Pmen_3684.
Step 23: (3R)-3-Hydroxytetradecanoyl-[acyl-carrier protein] => trans-Tetradec-2-enoyl-[acp]. (3R)-3-Hydroxytetradecanoyl-[acyl-carrier protein] <=> trans-Tetradec-2-enoyl-[acp] + H2O (R04568, EC 4.2.1.59). Catalysed by 3-hydroxyacyl-[acyl-carrier protein] dehydratase / trans-2-decenoyl-[acyl-carrier protein] isomerase: Pmen_2469; 3-hydroxyacyl-[acyl-carrier-protein] dehydratase: Pmen_3042.
Step 24: trans-Tetradec-2-enoyl-[acp] => Tetradecanoyl-[acp]. Tetradecanoyl-[acp] + NAD+ <=> trans-Tetradec-2-enoyl-[acp] + NADH + H+ (R04966, EC 1.3.1.9). Catalysed by enoyl-[acyl-carrier protein] reductase I: Pmen_2056. Alternatively: Tetradecanoyl-[acp] + NADP+ <=> trans-Tetradec-2-enoyl-[acp] + NADPH + H+ (R04967, EC 1.3.1.10). Catalysed by enoyl-[acyl-carrier protein] reductase I: Pmen_2056.
Step 25: Tetradecanoyl-[acp] + Malonyl-[acyl-carrier protein] => 3-Oxohexadecanoyl-[acp]. Tetradecanoyl-[acp] + Malonyl-[acyl-carrier protein] <=> 3-Oxohexadecanoyl-[acp] + CO2 + Acyl-carrier protein (R04968, EC 2.3.1.179, 2.3.1.41). Catalysed by 3-oxoacyl-[acyl-carrier-protein] synthase I: Pmen_2335, Pmen_2470; 3-oxoacyl-[acyl-carrier-protein] synthase II: Pmen_1630.
Step 26: 3-Oxohexadecanoyl-[acp] => (3R)-3-Hydroxypalmitoyl-[acyl-carrier protein]. (3R)-3-Hydroxypalmitoyl-[acyl-carrier protein] + NADP+ <=> 3-Oxohexadecanoyl-[acp] + NADPH + H+ (R04543, EC 1.1.1.100). Catalysed by 3-oxoacyl-[acyl-carrier protein] reductase: Pmen_0744, Pmen_1509, Pmen_1628, Pmen_3684.
Step 27: (3R)-3-Hydroxypalmitoyl-[acyl-carrier protein] => trans-Hexadec-2-enoyl-[acp]. (3R)-3-Hydroxypalmitoyl-[acyl-carrier protein] <=> trans-Hexadec-2-enoyl-[acp] + H2O (R04544, EC 4.2.1.59). Catalysed by 3-hydroxyacyl-[acyl-carrier protein] dehydratase / trans-2-decenoyl-[acyl-carrier protein] isomerase: Pmen_2469; 3-hydroxyacyl-[acyl-carrier-protein] dehydratase: Pmen_3042.
Step 28: trans-Hexadec-2-enoyl-[acp] => Hexadecanoyl-[acp]. Hexadecanoyl-[acp] + NAD+ <=> trans-Hexadec-2-enoyl-[acp] + NADH + H+ (R04969, EC 1.3.1.9). Catalysed by enoyl-[acyl-carrier protein] reductase I: Pmen_2056. Alternatively: Hexadecanoyl-[acp] + NADP+ <=> trans-Hexadec-2-enoyl-[acp] + NADPH + H+ (R04970, EC 1.3.1.10). Catalysed by enoyl-[acyl-carrier protein] reductase I: Pmen_2056.

[beta-Oxidation (module M00087, complete in this genome)]
Step 1: Palmitoyl-CoA => trans-Hexadec-2-enoyl-CoA. Palmitoyl-CoA + FAD <=> trans-Hexadec-2-enoyl-CoA + FADH2 (R01279, EC 1.3.8.7, 1.3.8.8, 1.3.99.-). Catalysed by acyl-CoA dehydrogenase: Pmen_0599, Pmen_2439, Pmen_2640; long-chain-acyl-CoA dehydrogenase: Pmen_0898, Pmen_2971; acyl-CoA dehydrogenase: Pmen_1917.
Step 2: trans-Hexadec-2-enoyl-CoA <=> (S)-3-Hydroxyhexadecanoyl-CoA. (S)-3-Hydroxyhexadecanoyl-CoA <=> trans-Hexadec-2-enoyl-CoA + H2O (R04738, EC 4.2.1.17). Catalysed by 3-hydroxyacyl-CoA dehydrogenase / enoyl-CoA hydratase / 3-hydroxybutyryl-CoA epimerase: Pmen_2590; 3-hydroxyacyl-CoA dehydrogenase / enoyl-CoA hydratase / 3-hydroxybutyryl-CoA epimerase / enoyl-CoA isomerase: Pmen_1580.
Step 3: (S)-3-Hydroxyhexadecanoyl-CoA <=> 3-Oxopalmitoyl-CoA. (S)-3-Hydroxyhexadecanoyl-CoA + NAD+ <=> 3-Oxopalmitoyl-CoA + NADH + H+ (R04737, EC 1.1.1.35). Catalysed by 3-hydroxyacyl-CoA dehydrogenase / enoyl-CoA hydratase / 3-hydroxybutyryl-CoA epimerase: Pmen_2590; 3-hydroxyacyl-CoA dehydrogenase / enoyl-CoA hydratase / 3-hydroxybutyryl-CoA epimerase / enoyl-CoA isomerase: Pmen_1580.
Step 4: 3-Oxopalmitoyl-CoA <=> Tetradecanoyl-CoA + Acetyl-CoA. Tetradecanoyl-CoA + Acetyl-CoA <=> CoA + 3-Oxopalmitoyl-CoA (R03991, EC 2.3.1.16). Catalysed by acetyl-CoA acyltransferase: Pmen_1581, Pmen_3228.
Step 5: Tetradecanoyl-CoA => trans-Tetradec-2-enoyl-CoA. Tetradecanoyl-CoA + FAD <=> trans-Tetradec-2-enoyl-CoA + FADH2 (R03990, EC 1.3.8.7, 1.3.8.8, 1.3.99.-). Catalysed by acyl-CoA dehydrogenase: Pmen_0599, Pmen_2439, Pmen_2640; long-chain-acyl-CoA dehydrogenase: Pmen_0898, Pmen_2971; acyl-CoA dehydrogenase: Pmen_1917.
Step 6: trans-Tetradec-2-enoyl-CoA <=> (S)-3-Hydroxytetradecanoyl-CoA. (S)-3-Hydroxytetradecanoyl-CoA <=> trans-Tetradec-2-enoyl-CoA + H2O (R04740, EC 4.2.1.17). Catalysed by 3-hydroxyacyl-CoA dehydrogenase / enoyl-CoA hydratase / 3-hydroxybutyryl-CoA epimerase: Pmen_2590; 3-hydroxyacyl-CoA dehydrogenase / enoyl-CoA hydratase / 3-hydroxybutyryl-CoA epimerase / enoyl-CoA isomerase: Pmen_1580.
Step 7: (S)-3-Hydroxytetradecanoyl-CoA <=> 3-Oxotetradecanoyl-CoA. (S)-3-Hydroxytetradecanoyl-CoA + NAD+ <=> 3-Oxotetradecanoyl-CoA + NADH (R04739, EC 1.1.1.35). Catalysed by 3-hydroxyacyl-CoA dehydrogenase / enoyl-CoA hydratase / 3-hydroxybutyryl-CoA epimerase: Pmen_2590; 3-hydroxyacyl-CoA dehydrogenase / enoyl-CoA hydratase / 3-hydroxybutyryl-CoA epimerase / enoyl-CoA isomerase: Pmen_1580.
Step 8: 3-Oxotetradecanoyl-CoA <=> Lauroyl-CoA + Acetyl-CoA. Lauroyl-CoA + Acetyl-CoA <=> CoA + 3-Oxotetradecanoyl-CoA (R03858, EC 2.3.1.16). Catalysed by acetyl-CoA acyltransferase: Pmen_1581, Pmen_3228.
Step 9: Lauroyl-CoA => 2-trans-Dodecenoyl-CoA. Lauroyl-CoA + FAD <=> 2-trans-Dodecenoyl-CoA + FADH2 (R03857, EC 1.3.8.7, 1.3.8.8, 1.3.99.-). Catalysed by acyl-CoA dehydrogenase: Pmen_0599, Pmen_2439, Pmen_2640; long-chain-acyl-CoA dehydrogenase: Pmen_0898, Pmen_2971; acyl-CoA dehydrogenase: Pmen_1917.
Step 10: 2-trans-Dodecenoyl-CoA <=> (S)-3-Hydroxydodecanoyl-CoA. (S)-3-Hydroxydodecanoyl-CoA <=> 2-trans-Dodecenoyl-CoA + H2O (R04170, EC 4.2.1.17). Catalysed by 3-hydroxyacyl-CoA dehydrogenase / enoyl-CoA hydratase / 3-hydroxybutyryl-CoA epimerase: Pmen_2590; 3-hydroxyacyl-CoA dehydrogenase / enoyl-CoA hydratase / 3-hydroxybutyryl-CoA epimerase / enoyl-CoA isomerase: Pmen_1580.
Step 11: (S)-3-Hydroxydodecanoyl-CoA <=> 3-Oxododecanoyl-CoA. (S)-3-Hydroxydodecanoyl-CoA + NAD+ <=> 3-Oxododecanoyl-CoA + NADH + H+ (R04741, EC 1.1.1.35). Catalysed by 3-hydroxyacyl-CoA dehydrogenase / enoyl-CoA hydratase / 3-hydroxybutyryl-CoA epimerase: Pmen_2590; 3-hydroxyacyl-CoA dehydrogenase / enoyl-CoA hydratase / 3-hydroxybutyryl-CoA epimerase / enoyl-CoA isomerase: Pmen_1580.
Step 12: 3-Oxododecanoyl-CoA <=> Decanoyl-CoA + Acetyl-CoA. Decanoyl-CoA + Acetyl-CoA <=> CoA + 3-Oxododecanoyl-CoA (R04742, EC 2.3.1.16). Catalysed by acetyl-CoA acyltransferase: Pmen_1581, Pmen_3228.
Step 13: Decanoyl-CoA => trans-Dec-2-enoyl-CoA. Decanoyl-CoA + FAD <=> trans-Dec-2-enoyl-CoA + FADH2 (R04754, EC 1.3.8.7, 1.3.8.8, 1.3.99.-). Catalysed by acyl-CoA dehydrogenase: Pmen_0599, Pmen_2439, Pmen_2640; long-chain-acyl-CoA dehydrogenase: Pmen_0898, Pmen_2971; acyl-CoA dehydrogenase: Pmen_1917.
Step 14: trans-Dec-2-enoyl-CoA <=> (S)-Hydroxydecanoyl-CoA. (S)-Hydroxydecanoyl-CoA <=> trans-Dec-2-enoyl-CoA + H2O (R04744, EC 4.2.1.17). Catalysed by 3-hydroxyacyl-CoA dehydrogenase / enoyl-CoA hydratase / 3-hydroxybutyryl-CoA epimerase: Pmen_2590; 3-hydroxyacyl-CoA dehydrogenase / enoyl-CoA hydratase / 3-hydroxybutyryl-CoA epimerase / enoyl-CoA isomerase: Pmen_1580.
Step 15: (S)-Hydroxydecanoyl-CoA <=> 3-Oxodecanoyl-CoA. Reaction R04743. No gene is listed for this step.
Step 16: 3-Oxodecanoyl-CoA <=> Octanoyl-CoA + Acetyl-CoA. Octanoyl-CoA + Acetyl-CoA <=> CoA + 3-Oxodecanoyl-CoA (R03778, EC 2.3.1.16). Catalysed by acetyl-CoA acyltransferase: Pmen_1581, Pmen_3228.
Step 17: Octanoyl-CoA => trans-Oct-2-enoyl-CoA. Octanoyl-CoA + FAD <=> trans-Oct-2-enoyl-CoA + FADH2 (R03777, EC 1.3.8.7, 1.3.8.8, 1.3.99.-). Catalysed by acyl-CoA dehydrogenase: Pmen_0599, Pmen_2439, Pmen_2640; long-chain-acyl-CoA dehydrogenase: Pmen_0898, Pmen_2971; acyl-CoA dehydrogenase: Pmen_1917.
Step 18: trans-Oct-2-enoyl-CoA <=> (S)-3-Hydroxyoctanoyl-CoA. (S)-3-Hydroxyoctanoyl-CoA <=> trans-Oct-2-enoyl-CoA + H2O (R04746, EC 4.2.1.17). Catalysed by 3-hydroxyacyl-CoA dehydrogenase / enoyl-CoA hydratase / 3-hydroxybutyryl-CoA epimerase: Pmen_2590; 3-hydroxyacyl-CoA dehydrogenase / enoyl-CoA hydratase / 3-hydroxybutyryl-CoA epimerase / enoyl-CoA isomerase: Pmen_1580.
Step 19: (S)-3-Hydroxyoctanoyl-CoA <=> 3-Oxooctanoyl-CoA. (S)-3-Hydroxyoctanoyl-CoA + NAD+ <=> 3-Oxooctanoyl-CoA + NADH + H+ (R04745, EC 1.1.1.35). Catalysed by 3-hydroxyacyl-CoA dehydrogenase / enoyl-CoA hydratase / 3-hydroxybutyryl-CoA epimerase: Pmen_2590; 3-hydroxyacyl-CoA dehydrogenase / enoyl-CoA hydratase / 3-hydroxybutyryl-CoA epimerase / enoyl-CoA isomerase: Pmen_1580.
Step 20: 3-Oxooctanoyl-CoA <=> Hexanoyl-CoA + Acetyl-CoA. Hexanoyl-CoA + Acetyl-CoA <=> CoA + 3-Oxooctanoyl-CoA (R04747, EC 2.3.1.16). Catalysed by acetyl-CoA acyltransferase: Pmen_1581, Pmen_3228.
Step 21: Hexanoyl-CoA => trans-Hex-2-enoyl-CoA. Hexanoyl-CoA + FAD <=> trans-Hex-2-enoyl-CoA + FADH2 (R04751, EC 1.3.8.1, 1.3.8.7, 1.3.8.8, 1.3.99.-). Catalysed by butyryl-CoA dehydrogenase: Pmen_2037; acyl-CoA dehydrogenase: Pmen_0599, Pmen_2439, Pmen_2640; long-chain-acyl-CoA dehydrogenase: Pmen_0898, Pmen_2971; acyl-CoA dehydrogenase: Pmen_1917.
Step 22: trans-Hex-2-enoyl-CoA <=> (S)-Hydroxyhexanoyl-CoA. (S)-Hydroxyhexanoyl-CoA <=> trans-Hex-2-enoyl-CoA + H2O (R04749, EC 4.2.1.17). Catalysed by 3-hydroxyacyl-CoA dehydrogenase / enoyl-CoA hydratase / 3-hydroxybutyryl-CoA epimerase: Pmen_2590; 3-hydroxyacyl-CoA dehydrogenase / enoyl-CoA hydratase / 3-hydroxybutyryl-CoA epimerase / enoyl-CoA isomerase: Pmen_1580.
Step 23: (S)-Hydroxyhexanoyl-CoA <=> 3-Oxohexanoyl-CoA. (S)-Hydroxyhexanoyl-CoA + NAD+ <=> 3-Oxohexanoyl-CoA + NADH + H+ (R04748, EC 1.1.1.35). Catalysed by 3-hydroxyacyl-CoA dehydrogenase / enoyl-CoA hydratase / 3-hydroxybutyryl-CoA epimerase: Pmen_2590; 3-hydroxyacyl-CoA dehydrogenase / enoyl-CoA hydratase / 3-hydroxybutyryl-CoA epimerase / enoyl-CoA isomerase: Pmen_1580.
Step 24: 3-Oxohexanoyl-CoA <=> Butanoyl-CoA + Acetyl-CoA. Acetyl-CoA + Butanoyl-CoA <=> CoA + 3-Oxohexanoyl-CoA (R01177, EC 2.3.1.16, 2.3.1.9). Catalysed by acetyl-CoA C-acetyltransferase: Pmen_0745, Pmen_1138, Pmen_1725, Pmen_2036, Pmen_2591, Pmen_3597, Pmen_3662, Pmen_3820; acetyl-CoA acyltransferase: Pmen_1581, Pmen_3228.
Step 25: Butanoyl-CoA <=> Crotonoyl-CoA. Butanoyl-CoA + FAD <=> FADH2 + Crotonoyl-CoA (R01175, EC 1.3.8.1, 1.3.8.7, 1.3.99.-). Catalysed by butyryl-CoA dehydrogenase: Pmen_2037; acyl-CoA dehydrogenase: Pmen_0599, Pmen_2439, Pmen_2640; acyl-CoA dehydrogenase: Pmen_1917.
Step 26: Crotonoyl-CoA <=> (S)-3-Hydroxybutanoyl-CoA. (S)-3-Hydroxybutanoyl-CoA <=> Crotonoyl-CoA + H2O (R03026, EC 4.2.1.17). Catalysed by 3-hydroxyacyl-CoA dehydrogenase / enoyl-CoA hydratase / 3-hydroxybutyryl-CoA epimerase: Pmen_2590; 3-hydroxyacyl-CoA dehydrogenase / enoyl-CoA hydratase / 3-hydroxybutyryl-CoA epimerase / enoyl-CoA isomerase: Pmen_1580.
Step 27: (S)-3-Hydroxybutanoyl-CoA <=> Acetoacetyl-CoA. (S)-3-Hydroxybutanoyl-CoA + NAD+ <=> Acetoacetyl-CoA + NADH + H+ (R01975, EC 1.1.1.35). Catalysed by 3-hydroxyacyl-CoA dehydrogenase / enoyl-CoA hydratase / 3-hydroxybutyryl-CoA epimerase: Pmen_2590; 3-hydroxyacyl-CoA dehydrogenase / enoyl-CoA hydratase / 3-hydroxybutyryl-CoA epimerase / enoyl-CoA isomerase: Pmen_1580.
Step 28: Acetoacetyl-CoA <=> Acetyl-CoA. 2 Acetyl-CoA <=> CoA + Acetoacetyl-CoA (R00238, EC 2.3.1.16, 2.3.1.9). Catalysed by acetyl-CoA C-acetyltransferase: Pmen_0745, Pmen_1138, Pmen_1725, Pmen_2036, Pmen_2591, Pmen_3597, Pmen_3662, Pmen_3820; acetyl-CoA acyltransferase: Pmen_1581, Pmen_3228.

[Fatty acid biosynthesis, initiation (module M00082, complete in this genome)]
Step 1: Acetyl-CoA => Malonyl-CoA. ATP + Acetyl-CoA + HCO3- <=> ADP + Orthophosphate + Malonyl-CoA (R00742, EC 6.4.1.2). Catalysed by acetyl-CoA carboxylase, biotin carboxylase subunit: Pmen_0713; acetyl-CoA carboxylase carboxyl transferase subunit alpha: Pmen_3037; acetyl-CoA carboxylase carboxyl transferase subunit beta: Pmen_2715; acetyl-CoA carboxylase biotin carboxyl carrier protein: Pmen_0714.
Step 2: Malonyl-CoA => Malonyl-[acyl-carrier protein]. Malonyl-CoA + Acyl-carrier protein <=> CoA + Malonyl-[acyl-carrier protein] (R01626, EC 2.3.1.39). Catalysed by [acyl-carrier-protein] S-malonyltransferase: Pmen_1627.
Step 3: From the substrate of step 1: Acetyl-CoA => Acetyl-[acyl-carrier protein]. Reaction R01624. No gene is listed for this step.
Step 4: Acetyl-[acyl-carrier protein] + Malonyl-[acyl-carrier protein] => Acetoacetyl-[acp]. Reaction R04355 (Pmen_2335, Pmen_2470, Pmen_1630), as in step 1 of module M00083.
- Alternative to steps 3-4: Acetyl-CoA + Malonyl-[acyl-carrier protein] => Acetoacetyl-[acp]. Acetyl-CoA + Malonyl-[acyl-carrier protein] <=> Acetoacetyl-[acp] + CoA + CO2 (R10707, EC 2.3.1.180). Catalysed by acetoacetyl-[acyl-carrier protein] synthase: Pmen_0395.

[Further reactions]
- Hexadecanoic acid => Palmitoyl-CoA. ATP + Hexadecanoic acid + CoA <=> AMP + Palmitoyl-CoA + Diphosphate (R01280, EC 6.2.1.3). Catalysed by long-chain-fatty-acid---CoA ligase: Pmen_1495, Pmen_1496, Pmen_2464, Pmen_2970.
- Hexadecanoyl-[acp] => 3-Oxostearoyl-[acp]. Hexadecanoyl-[acp] + Malonyl-[acyl-carrier protein] <=> 3-Oxostearoyl-[acp] + Acyl-carrier protein + CO2 (R07762, EC 2.3.1.179, 2.3.1.41). Catalysed by 3-oxoacyl-[acyl-carrier-protein] synthase I: Pmen_2335, Pmen_2470; 3-oxoacyl-[acyl-carrier-protein] synthase II: Pmen_1630.
- 3-Oxostearoyl-[acp] => (3R)-3-Hydroxyoctadecanoyl-[acyl-carrier protein]. 3-Oxostearoyl-[acp] + NADPH + H+ <=> (3R)-3-Hydroxyoctadecanoyl-[acyl-carrier protein] + NADP+ (R07763, EC 1.1.1.100). Catalysed by 3-oxoacyl-[acyl-carrier protein] reductase: Pmen_0744, Pmen_1509, Pmen_1628, Pmen_3684.
- (3R)-3-Hydroxyoctadecanoyl-[acyl-carrier protein] => (2E)-Octadecenoyl-[acp]. (3R)-3-Hydroxyoctadecanoyl-[acyl-carrier protein] <=> (2E)-Octadecenoyl-[acp] + H2O (R07764, EC 2.3.1.-, 4.2.1.-). Catalysed by 3-hydroxyacyl-[acyl-carrier-protein] dehydratase: Pmen_3042.
- (2E)-Octadecenoyl-[acp] => Octadecanoyl-[acyl-carrier protein]. (2E)-Octadecenoyl-[acp] + NADH + H+ <=> Octadecanoyl-[acyl-carrier protein] + NAD+ (R07765, EC 1.3.1.9). Catalysed by enoyl-[acyl-carrier protein] reductase I: Pmen_2056.
- Links Stearoyl-CoA and Oleoyl-CoA. Stearoyl-CoA + 2 Ferrocytochrome b5 + Oxygen + 2 H+ <=> Oleoyl-CoA + 2 Ferricytochrome b5 + 2 H2O (R02222, EC 1.14.19.1). Catalysed by stearoyl-CoA desaturase (Delta-9 desaturase): Pmen_4308.
- Links Stearoyl-CoA and Oleoyl-CoA. Stearoyl-CoA + NADPH + H+ + Oxygen <=> Oleoyl-CoA + NADP+ + 2 H2O (R12048, EC 1.14.19.-). Catalysed by NADPH-dependent stearoyl-CoA 9-desaturase: Pmen_0669; stearoyl-CoA 9-desaturase NADPH oxidoreductase: Pmen_0668.

[Modules complete in this genome]
- beta-Oxidation, acyl-CoA synthesis (M00086)
- Fatty acid biosynthesis, initiation (M00082)
- Fatty acid biosynthesis, elongation (M00083)
- beta-Oxidation (M00087)
